One subsystem of E_rectale_ATCC33656 (cumbof/muODE), a genome-scale metabolic model of an organism or community that the file does not name: 4 reactions and 2 genes.

- H2O + 2-iminiopropanoate → Pyruvate + NH3 in the cytosol. 2-iminopropanoate deaminase (EC 3.5.99.10), no gene assigned.
- L-Serine → Pyruvate + NH3 in the cytosol. L-serine ammonia-lyase (EC 4.3.1.19), encoded by NC_012781_1_1312. KEGG R00220, R00223; MetaNetX MNXR104339.
- H2O + Glycine + 5-10-Methylenetetrahydrofolate ⇌ L-Serine + Tetrahydrofolate in the cytosol. 5,10-Methylenetetrahydrofolate:glycine hydroxymethyltransferase (EC 2.1.2.1), encoded by NC_012781_1_972. KEGG R00945; MetaNetX MNXR100142.
- L-Serine + H4MPT → H2O + Glycine + 5,10-Methylenetetrahydromethanopterin in the cytosol. 5,10-methylenetetrahydromethanopterin:glycine hydroxymethyltransferase (EC 2.1.2.1), encoded by NC_012781_1_972. Closed in the default model.

Genes: NC_012781_1_1312, NC_012781_1_972

Subsystem: glycine betaine degradation III